Glycolysis / Gluconeogenesis in Lactobacillus acidophilus
Subsystem of Lactobacillus acidophilus strain P2 (Tjmoutinho/Lactobacillus), a genome-scale metabolic model of Lactobacillus acidophilus. It holds 17 reactions and 25 genes.
The model file names no subsystems; reactions are grouped by the subsystem or pathway that their identifiers have in BiGG, VMH, KEGG or MetaCyc, so a group may be only a fragment of its pathway.

1. ATP:oxaloacetate carboxy-lyase (transphosphorylating;phosphoenolpyruvate-forming), EC 4.1.1.49
   ATP + Oxaloacetate → ADP + CO2 + Phosphoenolpyruvate  (cytosol)
   Genes: 1579__SBML_DOTUSBML_DOT__peg_._1800

2. ITP:oxaloacetate carboxy-lyase (adding ITP; phosphoenolpyruvate-forming), EC 4.1.1.32
   Oxaloacetate + ITP ⇌ CO2 + Phosphoenolpyruvate + IDP  (cytosol)
   Genes: 1579__SBML_DOTUSBML_DOT__peg_._171

3. ATP:pyruvate 2-O-phosphotransferase, EC 2.7.1.40
   ATP + Pyruvate ⇌ ADP + Phosphoenolpyruvate + H+  (cytosol)
   Genes: 1579__SBML_DOTUSBML_DOT__peg_._188

4. 2-phospho-D-glycerate hydro-lyase (phosphoenolpyruvate-forming), EC 4.2.1.11
   2-Phospho-D-glycerate ⇌ H2O + Phosphoenolpyruvate  (cytosol)
   Genes: 1579__SBML_DOTUSBML_DOT__peg_._123

5. Salicin 6-phosphate glucohydrolase, EC 3.2.1.86
   H2O + Salicin-6P → beta-D-Glucose 6-phosphate + Saligenin  (cytosol)
   Genes: (1579__SBML_DOTUSBML_DOT__peg_._108 or 1579__SBML_DOTUSBML_DOT__peg_._115 or 1579__SBML_DOTUSBML_DOT__peg_._1187 or 1579__SBML_DOTUSBML_DOT__peg_._119 or 1579__SBML_DOTUSBML_DOT__peg_._1394 or 1579__SBML_DOTUSBML_DOT__peg_._1519 or 1579__SBML_DOTUSBML_DOT__peg_._1725 or 1579__SBML_DOTUSBML_DOT__peg_._901) or (1579__SBML_DOTUSBML_DOT__peg_._108 or 1579__SBML_DOTUSBML_DOT__peg_._115 or 1579__SBML_DOTUSBML_DOT__peg_._1187 or 1579__SBML_DOTUSBML_DOT__peg_._119 or 1579__SBML_DOTUSBML_DOT__peg_._1394 or 1579__SBML_DOTUSBML_DOT__peg_._1519 or 1579__SBML_DOTUSBML_DOT__peg_._1725 or 1579__SBML_DOTUSBML_DOT__peg_._901)

6. beta-D-Glucose 6-phosphate ketol-isomerase, EC 5.3.1.9
   beta-D-Glucose 6-phosphate ⇌ D-fructose-6-phosphate  (cytosol)
   Genes: 1579__SBML_DOTUSBML_DOT__peg_._1493

7. alpha-D-Glucose 6-phosphate ketol-isomerase, EC 5.1.3.15, 5.3.1.9
   D-glucose-6-phosphate ⇌ beta-D-Glucose 6-phosphate  (cytosol)
   Genes: 1579__SBML_DOTUSBML_DOT__peg_._1493

8. D-Glyceraldehyde-3-phosphate:NAD+ oxidoreductase(phosphorylating), EC 1.2.1.12, 1.2.1.59
   NAD + Phosphate + Glyceraldehyde3-phosphate ⇌ NADH + H+ + 1,3-Bisphospho-D-glycerate  (cytosol)
   Genes: 1579__SBML_DOTUSBML_DOT__peg_._1543

9. ATP:3-phospho-D-glycerate 1-phosphotransferase, EC 2.7.2.3
   ATP + 3-Phosphoglycerate ⇌ ADP + 1,3-Bisphospho-D-glycerate  (cytosol)
   Genes: 1579__SBML_DOTUSBML_DOT__peg_._1542

10. GTP:oxaloacetate carboxy-lyase (adding GTP;phosphoenolpyruvate-forming), EC 4.1.1.32
   Oxaloacetate + GTP → CO2 + GDP + Phosphoenolpyruvate  (cytosol)
   Genes: 1579__SBML_DOTUSBML_DOT__peg_._171

11. (S)-Lactate:NAD+ oxidoreductase, EC 1.1.1.27
   NAD + L-Lactate ⇌ NADH + Pyruvate + H+  (cytosol)
   Genes: (1579__SBML_DOTUSBML_DOT__peg_._1140 or 1579__SBML_DOTUSBML_DOT__peg_._144 or 1579__SBML_DOTUSBML_DOT__peg_._1668) or (1579__SBML_DOTUSBML_DOT__peg_._1140 or 1579__SBML_DOTUSBML_DOT__peg_._144 or 1579__SBML_DOTUSBML_DOT__peg_._1668)

12. D-glyceraldehyde-3-phosphate aldose-ketose-isomerase, EC 5.3.1.1
   Glyceraldehyde3-phosphate ⇌ Glycerone-phosphate  (cytosol)
   Genes: 1579__SBML_DOTUSBML_DOT__peg_._1541

13. Arbutin 6-phosphate glucohydrolase, EC 3.2.1.86
   H2O + Arbutin-6P → Quinol + beta-D-Glucose 6-phosphate  (cytosol)
   Genes: (1579__SBML_DOTUSBML_DOT__peg_._108 or 1579__SBML_DOTUSBML_DOT__peg_._115 or 1579__SBML_DOTUSBML_DOT__peg_._1187 or 1579__SBML_DOTUSBML_DOT__peg_._119 or 1579__SBML_DOTUSBML_DOT__peg_._1394 or 1579__SBML_DOTUSBML_DOT__peg_._1519 or 1579__SBML_DOTUSBML_DOT__peg_._1725 or 1579__SBML_DOTUSBML_DOT__peg_._901) or (1579__SBML_DOTUSBML_DOT__peg_._108 or 1579__SBML_DOTUSBML_DOT__peg_._115 or 1579__SBML_DOTUSBML_DOT__peg_._1187 or 1579__SBML_DOTUSBML_DOT__peg_._119 or 1579__SBML_DOTUSBML_DOT__peg_._1394 or 1579__SBML_DOTUSBML_DOT__peg_._1519 or 1579__SBML_DOTUSBML_DOT__peg_._1725 or 1579__SBML_DOTUSBML_DOT__peg_._901)

14. 2-Phospho-D-glycerate 2,3-phosphomutase, EC 5.4.2.1, 5.4.2.11, 5.4.2.12
   2-Phospho-D-glycerate ⇌ 3-Phosphoglycerate  (cytosol)
   Genes: 1579__SBML_DOTUSBML_DOT__peg_._1068 or 1579__SBML_DOTUSBML_DOT__peg_._1226

15. Ethanol:NAD+ oxidoreductase, EC 1.1.1.1, 1.1.1.71
   NAD + Ethanol ⇌ NADH + H+ + Acetaldehyde  (cytosol)
   Genes: (1579__SBML_DOTUSBML_DOT__peg_._1795 or 1579__SBML_DOTUSBML_DOT__peg_._344) or (1579__SBML_DOTUSBML_DOT__peg_._1795 or 1579__SBML_DOTUSBML_DOT__peg_._344)

16. alpha-D-Glucose 1-phosphate 1,6-phosphomutase, EC 5.4.2.2, 5.4.2.5
   Glucose-1-phosphate ⇌ D-glucose-6-phosphate  (cytosol)
   Genes: 1579__SBML_DOTUSBML_DOT__peg_._656

17. D-glucose 1-epimerase, EC 5.1.3.3
   D-Glucose ⇌ beta-D-Glucose  (cytosol)
   Genes: 1579__SBML_DOTUSBML_DOT__peg_._1302